A KEGG organism pathway
Organism: Astur gentilis (Northern goshawk) (Eukaryotes > Animals > Birds > Accipitriformes)
Genes are placed on KEGG's reference pathway by orthology. The organism may not use every step.
Only part of this genome's gene assignments is listed here. (part 5 of 14)

## Reaction sequence 56
(3) From the substrate of step 1: Acetyl-CoA <=> Acetyl-[acyl-carrier protein]. Acetyl-CoA + Acyl-carrier protein <=> CoA + Acetyl-[acyl-carrier protein] (R01624, EC 2.3.1.85). Catalysed by fatty acid synthase, animal type: FASN.
(4) Acetyl-[acyl-carrier protein] + Malonyl-[acyl-carrier protein] <=> Acetoacetyl-[acp]. Reaction R04355 (FASN, OXSM), as in step 1 of reaction sequence 1.

## Reaction sequence 57
(1) sn-Glycerol 3-phosphate <=> 1-Acyl-sn-glycerol 3-phosphate. sn-Glycerol 3-phosphate + Acyl-CoA <=> 1-Acyl-sn-glycerol 3-phosphate + CoA (R00851, EC 2.3.1.15). Catalysed by glycerol-3-phosphate O-acyltransferase 1/2: GPAM (126042750), 126051851; glycerol-3-phosphate O-acyltransferase 3/4: 126044874, 126045037, GPAT4 (126051476).
(2) 1-Acyl-sn-glycerol 3-phosphate <=> Phosphatidate. Phosphatidate + CoA <=> 1-Acyl-sn-glycerol 3-phosphate + Acyl-CoA (R02241, EC 2.3.1.51). Catalysed by lysophosphatidate acyltransferase: AGPAT1 (126034968), 126038487, 126039368, AGPAT2 (126051996); lysocardiolipin and lysophospholipid acyltransferase: LCLAT1 (126052817); lysophospholipid acyltransferase 1/2: MBOAT2 (126046410), MBOAT1 (126048608); lysophosphatidic acid acyltransferase / lysophosphatidylinositol acyltransferase: AGPAT4 (126039053), AGPAT3 (126053092); lysophosphatidiate acyltransferase: AGPAT5 (126046682).
(3) Phosphatidate <=> 1,2-Diacyl-sn-glycerol. Phosphatidate + H2O <=> 1,2-Diacyl-sn-glycerol + Orthophosphate (R02239, EC 3.1.3.4). Catalysed by phospholipid phosphatase: PLPP1 (126036450), PLPP2 (126041762), PLPP3 (126042391); phosphatidate phosphatase LPIN: LPIN3 (126045410), LPIN1 (126046282), LPIN2 (126046937).
(4) 1,2-Diacyl-sn-glycerol <=> Triacylglycerol. Triacylglycerol + CoA <=> 1,2-Diacyl-sn-glycerol + Acyl-CoA (R02251, EC 2.3.1.20). Catalysed by diacylglycerol O-acyltransferase 1: DGAT1 (126047083); diacylglycerol O-acyltransferase 2: DGAT2 (126048145), 126050190.

## Reaction sequence 58
(1) D-Fructose 6-phosphate <=> D-Glucosamine 6-phosphate. L-Glutamine + D-Fructose 6-phosphate <=> L-Glutamate + D-Glucosamine 6-phosphate (R00768, EC 2.6.1.16). Catalysed by glutamine---fructose-6-phosphate transaminase (isomerizing): GFPT2 (126051064), GFPT1 (126051398).
(2) D-Glucosamine 6-phosphate <=> N-Acetyl-D-glucosamine 6-phosphate. Acetyl-CoA + D-Glucosamine 6-phosphate <=> CoA + N-Acetyl-D-glucosamine 6-phosphate (R02058, EC 2.3.1.4). Catalysed by glucosamine-phosphate N-acetyltransferase: GNPNAT1 (126050587).
(3) N-Acetyl-D-glucosamine 6-phosphate <=> N-Acetyl-alpha-D-glucosamine 1-phosphate (R08193, EC 5.4.2.3). Catalysed by phosphoacetylglucosamine mutase: PGM3 (126046209).
(4) N-Acetyl-alpha-D-glucosamine 1-phosphate <=> UDP-N-acetyl-alpha-D-glucosamine. UTP + N-Acetyl-alpha-D-glucosamine 1-phosphate <=> Diphosphate + UDP-N-acetyl-alpha-D-glucosamine (R00416, EC 2.7.7.23). Catalysed by UDP-N-acetylglucosamine/UDP-N-acetylgalactosamine diphosphorylase: UAP1 (126041836), UAP1L1 (126052503).

## Reaction sequence 59
(1) L-Ornithine <=> L-Glutamate 5-semialdehyde. L-Ornithine + 2-Oxoglutarate <=> L-Glutamate 5-semialdehyde + L-Glutamate (R00667, EC 2.6.1.13). Catalysed by ornithine--oxo-acid transaminase: OAT (126043192).
(2) L-Glutamate 5-semialdehyde <=> (S)-1-Pyrroline-5-carboxylate. L-Glutamate 5-semialdehyde <=> (S)-1-Pyrroline-5-carboxylate + H2O (R03314). Non-enzymatic.
(3) (S)-1-Pyrroline-5-carboxylate <=> L-Proline. L-Proline + NAD+ <=> (S)-1-Pyrroline-5-carboxylate + NADH + H+ (R01248, EC 1.5.1.2). Catalysed by pyrroline-5-carboxylate reductase: PYCR1 (126043798), PYCR3 (126049581). Alternatively: L-Proline + NADP+ <=> (S)-1-Pyrroline-5-carboxylate + NADPH + H+ (R01251, EC 1.5.1.2). Catalysed by pyrroline-5-carboxylate reductase: PYCR1, PYCR3.
(4) L-Proline <=> (S)-1-Pyrroline-5-carboxylate. L-Proline + Quinone <=> (S)-1-Pyrroline-5-carboxylate + Hydroquinone (R01253, EC 1.5.5.2). Catalysed by proline dehydrogenase: PRODH (126040192).

## Reaction sequence 60
(1) C22970 <=> C22971. C22970 + H2O <=> C22971 + Hexadecanoic acid (R13398, EC 3.-.-.-). Catalysed by GPI inositol-deacylase: PGAP1 (126037661).
(2) C22971 <=> C22963. C22971 + H2O <=> C22963 + Ethanolamine phosphate (R13399, EC 3.1.-.-). Catalysed by ethanolamine phosphate phosphodiesterase: MPPE1 (126051276).
(3) C22963 <=> C22964. C22963 + H2O <=> C22964 + Unsaturated fatty acid (R13394, EC 3.1.1.-). Catalysed by post-GPI attachment to proteins factor 3: PGAP3 (126038629).
(4) C22964 <=> C22965. C22964 + Stearoyl-CoA <=> C22965 + CoA (R13396, EC 2.3.1.-). Catalysed by post-GPI attachment to proteins factor 2: PGAP2 (126048255).

## Reaction sequence 61
(1) 3-Phospho-D-glycerate <=> 3-Phosphonooxypyruvate. 3-Phospho-D-glycerate + NAD+ <=> 3-Phosphonooxypyruvate + NADH + H+ (R01513, EC 1.1.1.95). Catalysed by D-3-phosphoglycerate dehydrogenase / 2-oxoglutarate reductase: PHGDH (126042211).
(2) 3-Phosphonooxypyruvate <=> O-Phospho-L-serine. O-Phospho-L-serine + 2-Oxoglutarate <=> 3-Phosphonooxypyruvate + L-Glutamate (R04173, EC 2.6.1.52). Catalysed by phosphoserine aminotransferase: PSAT1 (126035764).
(3) O-Phospho-L-serine <=> L-Serine. O-Phospho-L-serine + H2O <=> L-Serine + Orthophosphate (R00582, EC 3.1.3.3). Catalysed by phosphoserine phosphatase: PSPH (126039842).

## Reaction sequence 62
(1) L-Glutamate <=> 4-Aminobutanoate. L-Glutamate <=> 4-Aminobutanoate + CO2 (R00261, EC 4.1.1.15). Catalysed by glutamate decarboxylase: GAD2 (126037675), GAD1 (126041818).
(2) 4-Aminobutanoate <=> Succinate semialdehyde. 4-Aminobutanoate + 2-Oxoglutarate <=> Succinate semialdehyde + L-Glutamate (R01648, EC 2.6.1.19). Catalysed by 4-aminobutyrate aminotransferase / (S)-3-amino-2-methylpropionate transaminase: ABAT (126034152).
(3) Succinate semialdehyde <=> Succinate. Succinate semialdehyde + NAD+ + H2O <=> Succinate + NADH + H+ (R00713, EC 1.2.1.24). Catalysed by succinate-semialdehyde dehydrogenase: ALDH5A1 (126048543).

## Reaction sequence 63
(1) Dimethylallyl diphosphate + Isopentenyl diphosphate <=> Geranyl diphosphate. Dimethylallyl diphosphate + Isopentenyl diphosphate <=> Diphosphate + Geranyl diphosphate (R01658, EC 2.5.1.1). Catalysed by farnesyl diphosphate synthase: FDPS (126040593); geranylgeranyl diphosphate synthase, type III: GGPS1 (126051829).
(2) Geranyl diphosphate + Isopentenyl diphosphate <=> trans,trans-Farnesyl diphosphate. Geranyl diphosphate + Isopentenyl diphosphate <=> Diphosphate + trans,trans-Farnesyl diphosphate (R02003, EC 2.5.1.10). Catalysed by farnesyl diphosphate synthase: FDPS; geranylgeranyl diphosphate synthase, type III: GGPS1.
(3) trans,trans-Farnesyl diphosphate + Isopentenyl diphosphate <=> Geranylgeranyl diphosphate. trans,trans-Farnesyl diphosphate + Isopentenyl diphosphate <=> Diphosphate + Geranylgeranyl diphosphate (R02061, EC 2.5.1.29). Catalysed by geranylgeranyl diphosphate synthase, type III: GGPS1.

## Reaction sequence 64
(1) 1D-myo-Inositol 1,3,4-trisphosphate <=> 1D-myo-Inositol 1,3,4,6-tetrakisphosphate. ATP + 1D-myo-Inositol 1,3,4-trisphosphate <=> ADP + 1D-myo-Inositol 1,3,4,6-tetrakisphosphate (R03429, EC 2.7.1.159). Catalysed by inositol-1,3,4-trisphosphate 5/6-kinase / inositol-tetrakisphosphate 1-kinase: ITPK1 (126050626).
(2) 1D-myo-Inositol 1,3,4,6-tetrakisphosphate <=> 1D-myo-Inositol 1,3,4,5,6-pentakisphosphate. ATP + 1D-myo-Inositol 1,3,4,6-tetrakisphosphate <=> ADP + 1D-myo-Inositol 1,3,4,5,6-pentakisphosphate (R03478, EC 2.7.1.140). Catalysed by inositol-polyphosphate multikinase: IPMK (126042759).
(3) 1D-myo-Inositol 1,3,4,5,6-pentakisphosphate <=> Phytic acid. Phytic acid + ADP <=> 1D-myo-Inositol 1,3,4,5,6-pentakisphosphate + ATP (R05202, EC 2.7.1.158). Catalysed by inositol-pentakisphosphate 2-kinase: IPPK (126049810).

## Reaction sequence 65
(1) (Gal)2 (GlcA)1 (Xyl)1 (Ser)1 <=> (Gal)2 (GalNAc)1 (GlcA)1 (Xyl)1 (Ser)1. UDP-N-acetyl-D-galactosamine + G00157 <=> UDP + G00158 (R05929, EC 2.4.1.174). Catalysed by chondroitin sulfate N-acetylgalactosaminyltransferase 1/2: CSGALNACT2 (126042567), CSGALNACT1 (126044867).
(2) (Gal)2 (GalNAc)1 (GlcA)1 (Xyl)1 (Ser)1 <=> (Gal)2 (GalNAc)1 (GlcA)2 (Xyl)1 (Ser)1. UDP-D-glucuronate + G00158 <=> UDP + G00159 (R05931, EC 2.4.1.226). Catalysed by chondroitin polymerizing factor: CHPF (126042650); chondroitin polymerizing factor 2: CHPF2 (126037692); chondroitin sulfate synthase: CHSY3 (126036538), CHSY1 (126043283).
(3) (Gal)2 (GalNAc)1 (GlcA)2 (Xyl)1 (Ser)1 <=> (Gal)2 (GalNAc)2 (GlcA)2 (Xyl)1 (Ser)1. UDP-N-acetyl-D-galactosamine + G00159 <=> UDP + G00160 (R05932, EC 2.4.1.175). Catalysed by chondroitin polymerizing factor: CHPF; chondroitin sulfate synthase: CHSY3, CHSY1.

## Reaction sequence 66
(1) (Gal)2 (GlcA)1 (Xyl)1 (Ser)1 <=> (Gal)2 (GlcA)1 (GlcNAc)1 (Xyl)1 (Ser)1. UDP-N-acetyl-D-glucosamine + G00157 <=> UDP + G00162 (R05930, EC 2.4.1.223). Catalysed by alpha-1,4-N-acetylglucosaminyltransferase EXTL2: EXTL2 (126041700); alpha-1,4-N-acetylglucosaminyltransferase EXTL3: EXTL3 (126046580).
(2) (Gal)2 (GlcA)1 (GlcNAc)1 (Xyl)1 (Ser)1 <=> (Gal)2 (GlcA)2 (GlcNAc)1 (Xyl)1 (Ser)1. UDP-D-glucuronate + G00162 <=> UDP + G00163 (R05935, EC 2.4.1.225). Catalysed by glucuronyl/N-acetylglucosaminyl transferase EXT1: EXTL1 (126047399), EXT1 (126049009); glucuronyl/N-acetylglucosaminyl transferase EXT2: EXT2 (126049243).
(3) (Gal)2 (GlcA)2 (GlcNAc)1 (Xyl)1 (Ser)1 <=> (Gal)2 (GlcA)2 (GlcNAc)2 (Xyl)1 (Ser)1. UDP-N-acetyl-D-glucosamine + G00163 <=> UDP + G00164 (R05936, EC 2.4.1.224). Catalysed by alpha-1,4-N-acetylglucosaminyltransferase EXTL3: EXTL3.

## Reaction sequence 67
(1) L-Arginine <=> Guanidinoacetate. L-Arginine + Glycine <=> L-Ornithine + Guanidinoacetate (R00565, EC 2.1.4.1). Catalysed by glycine amidinotransferase: GATM (126043731).
(2) Guanidinoacetate <=> Creatine. S-Adenosyl-L-methionine + Guanidinoacetate <=> S-Adenosyl-L-homocysteine + Creatine (R01883, EC 2.1.1.2). Catalysed by guanidinoacetate N-methyltransferase: GAMT (126041566).
(3) Creatine <=> Phosphocreatine. ATP + Creatine <=> ADP + Phosphocreatine (R01881, EC 2.7.3.2). Catalysed by creatine kinase: 126035465, 126035584, CKMT2 (126036512), CKMT1A (126043988), CKB (126050604); creatine kinase M-type: CKM (126036181).
(4) Phosphocreatine <=> Creatinine. Phosphocreatine <=> Creatinine + Orthophosphate (R07420). Non-enzymatic.

## Reaction sequence 68
(1) L-Glutamate <=> L-Glutamyl 5-phosphate. ATP + L-Glutamate <=> ADP + L-Glutamyl 5-phosphate (R00239, EC 2.7.2.11). Catalysed by delta-1-pyrroline-5-carboxylate synthetase: ALDH18A1 (126043250).
(2) L-Glutamyl 5-phosphate <=> L-Glutamate 5-semialdehyde. L-Glutamate 5-semialdehyde + Orthophosphate + NADP+ <=> L-Glutamyl 5-phosphate + NADPH + H+ (R03313, EC 1.2.1.41). Catalysed by delta-1-pyrroline-5-carboxylate synthetase: ALDH18A1.
(3) L-Glutamate 5-semialdehyde <=> (S)-1-Pyrroline-5-carboxylate. L-Glutamate 5-semialdehyde <=> (S)-1-Pyrroline-5-carboxylate + H2O (R03314). Non-enzymatic.
(4) (S)-1-Pyrroline-5-carboxylate <=> L-Proline. Reaction R01251 (PYCR1, PYCR3), as in step 3 of reaction sequence 59.

## Reaction sequence 69
(1) Triacylglycerol <=> 1,2-Diacyl-sn-glycerol. Triacylglycerol + H2O <=> 1,2-Diacyl-sn-glycerol + Fatty acid (R02250, EC 3.1.1.3). Catalysed by bile salt-stimulated lipase: CEL (126052277); pancreatic triacylglycerol lipase: 126042465; pancreatic lipase-related protein 3: 126042464, 126042968; patatin-like phospholipase domain-containing protein 2: PNPLA2 (126046894), 126047801; hepatic triacylglycerol lipase: LIPC (126043586); endothelial lipase: LIPG (126035681).
(2) 1,2-Diacyl-sn-glycerol <=> 1-Acylglycerol. 1,2-Diacyl-sn-glycerol + H2O <=> 1-Acylglycerol + Fatty acid (R02687, EC 3.1.1.3). Catalysed by bile salt-stimulated lipase: CEL; pancreatic triacylglycerol lipase: 126042465; pancreatic lipase-related protein 3: 126042464, 126042968; patatin-like phospholipase domain-containing protein 2: PNPLA2, 126047801; hepatic triacylglycerol lipase: LIPC; endothelial lipase: LIPG.
(3) 1-Acylglycerol <=> Glycerol. 1-Acylglycerol + H2O <=> Glycerol + Fatty acid (R01351, EC 3.1.1.23). Catalysed by acylglycerol lipase: MGLL (126049934).

## Reaction sequence 70
(1) Propanoyl-CoA <=> (S)-Methylmalonyl-CoA. ATP + Propanoyl-CoA + HCO3- <=> ADP + Orthophosphate + (S)-Methylmalonyl-CoA (R01859, EC 6.4.1.3). Catalysed by propionyl-CoA carboxylase alpha subunit: PCCA (126045260); propionyl-CoA carboxylase beta subunit: PCCB (126039718).
(2) (S)-Methylmalonyl-CoA <=> (R)-Methylmalonyl-CoA. (R)-Methylmalonyl-CoA <=> (S)-Methylmalonyl-CoA (R02765, EC 5.1.99.1). Catalysed by methylmalonyl-CoA/ethylmalonyl-CoA epimerase: MCEE (126044087).
(3) (R)-Methylmalonyl-CoA <=> Succinyl-CoA (R00833, EC 5.4.99.2). Catalysed by methylmalonyl-CoA mutase: MMUT (126046647).

## Reaction sequence 71
(1) Choline <=> Betaine aldehyde. Choline + Acceptor <=> Betaine aldehyde + Reduced acceptor (R01025, EC 1.1.99.1). Catalysed by choline dehydrogenase: CHDH (126049841).
(2) Betaine aldehyde <=> Betaine. Betaine aldehyde + NAD+ + H2O <=> Betaine + NADH + 2 H+ (R02565, EC 1.2.1.8). Catalysed by aldehyde dehydrogenase family 7 member A1: ALDH7A1. Alternatively: Betaine aldehyde + NADP+ + H2O <=> Betaine + NADPH + 2 H+ (R02566, EC 1.2.1.8). Catalysed by aldehyde dehydrogenase family 7 member A1: ALDH7A1.

## Reaction sequence 72
(1) Lactosylceramide <=> GM3. CMP-N-acetylneuraminate + Lactosylceramide <=> CMP + GM3 (R05937, EC 2.4.3.9). Catalysed by lactosylceramide alpha-2,3-sialyltransferase (sialyltransferase 9): ST3GAL5 (126035691).
(2) GM3 <=> GD3. CMP-N-acetylneuraminate + GM3 <=> CMP + GD3 (R05940, EC 2.4.3.8). Catalysed by alpha-N-acetylneuraminate alpha-2,8-sialyltransferase (sialyltransferase 8A): ST8SIA1 (126047785).
(3) GD3 <=> GT3. CMP-N-acetylneuraminate + GD3 <=> CMP + GT3 (R05947, EC 2.4.3.8). Catalysed by alpha-N-acetyl-neuraminate alpha-2,8-sialyltransferase (sialyltransferase 8E): ST8SIA5 (126036394); alpha-N-acetylneuraminate alpha-2,8-sialyltransferase (sialyltransferase 8A): ST8SIA1.

## Reaction sequence 73
(1) Choline <=> Choline phosphate. ATP + Choline <=> ADP + Choline phosphate (R01021, EC 2.7.1.32). Catalysed by choline/ethanolamine kinase: CHKB (126044484), CHKA (126047239).
(2) Choline phosphate <=> CDP-choline. CTP + Choline phosphate <=> Diphosphate + CDP-choline (R01890, EC 2.7.7.15). Catalysed by choline-phosphate cytidylyltransferase: PCYT1A (126039254), PCYT1B (126053207).
(3) CDP-choline <=> Phosphatidylcholine. CDP-choline + 1,2-Diacyl-sn-glycerol <=> CMP + Phosphatidylcholine (R01321, EC 2.7.8.2). Catalysed by diacylglycerol cholinephosphotransferase: CHPT1 (126047612); choline/ethanolamine phosphotransferase: CEPT1 (126052292).

## Reaction sequence 74
(1) Phosphatidylethanolamine <=> Phosphatidyl-N-methylethanolamine. S-Adenosyl-L-methionine + Phosphatidylethanolamine <=> S-Adenosyl-L-homocysteine + Phosphatidyl-N-methylethanolamine (R02056, EC 2.1.1.17). Catalysed by phosphatidylethanolamine/phosphatidyl-N-methylethanolamine N-methyltransferase: PEMT (126034101).
(2) Phosphatidyl-N-methylethanolamine <=> Phosphatidyl-N-dimethylethanolamine. S-Adenosyl-L-methionine + Phosphatidyl-N-methylethanolamine <=> S-Adenosyl-L-homocysteine + Phosphatidyl-N-dimethylethanolamine (R03424, EC 2.1.1.71). Catalysed by phosphatidylethanolamine/phosphatidyl-N-methylethanolamine N-methyltransferase: PEMT.
(3) Phosphatidyl-N-dimethylethanolamine <=> Phosphatidylcholine. S-Adenosyl-L-methionine + Phosphatidyl-N-dimethylethanolamine <=> S-Adenosyl-L-homocysteine + Phosphatidylcholine (R01320, EC 2.1.1.71). Catalysed by phosphatidylethanolamine/phosphatidyl-N-methylethanolamine N-methyltransferase: PEMT.

## Reaction sequence 75
(1) Ethanolamine <=> Ethanolamine phosphate. ATP + Ethanolamine <=> ADP + Ethanolamine phosphate (R01468, EC 2.7.1.82). Catalysed by ethanolamine kinase: ETNK1 (126048026), ETNK2 (126051935); choline/ethanolamine kinase: CHKB, CHKA.
(2) Ethanolamine phosphate <=> CDP-ethanolamine. CTP + Ethanolamine phosphate <=> Diphosphate + CDP-ethanolamine (R02038, EC 2.7.7.14). Catalysed by ethanolamine-phosphate cytidylyltransferase: PCYT2 (126043675).
(3) CDP-ethanolamine <=> Phosphatidylethanolamine. CDP-ethanolamine + 1,2-Diacyl-sn-glycerol <=> CMP + Phosphatidylethanolamine (R02057, EC 2.7.8.1). Catalysed by ethanolaminephosphotransferase: SELENOI (126046481), 126050131; choline/ethanolamine phosphotransferase: CEPT1.

## Reaction sequence 76 (genes listed for only part of it)
(1) D-Glucose 1-phosphate <=> UDP-glucose. Reaction R00289 (UGP2), as in step 1 of reaction sequence 23.
(2) UDP-glucose <=> Amylose. UDP-glucose + Amylose <=> UDP + Amylose (R00292, EC 2.4.1.11). Catalysed by glycogen synthase: GYS2 (126047781); glycogenin: GYG1 (126039142), GYG2 (126053017).
(3) From the substrate of step 1: D-Glucose 1-phosphate <=> ADP-glucose. Reaction R00948.
(4) ADP-glucose <=> Amylose. Reaction R02421.
(5) Amylose <=> Starch (R02110, EC 2.4.1.18). Catalysed by 1,4-alpha-glucan branching enzyme: GBE1 (126049123).

## Reaction sequence 77
(1) Octanoyl-[acp] <=> [Glycine cleavage system H]-N6-octanoyl-L-lysine. Octanoyl-[acp] + Glycine cleavage system H <=> [Glycine cleavage system H]-N6-octanoyl-L-lysine + Acyl-carrier protein (R12428, EC 2.3.1.181). Catalysed by lipoyl(octanoyl) transferase 2: LIPT2 (126048476).
(2) [Glycine cleavage system H]-N6-octanoyl-L-lysine <=> Dihydrolipoylprotein. [Glycine cleavage system H]-N6-octanoyl-L-lysine + [Fe-S] cluster scaffold protein carrying a [4Fe-4S]2+ cluster + 2 S-Adenosyl-L-methionine + 2 Reduced [2Fe-2S] ferredoxin + 8 H+ <=> Dihydrolipoylprotein + [Fe-S] cluster scaffold protein + 2 Hydrogen sulfide + 4 Fe2+ + 2 L-Methionine + 2 5'-Deoxyadenosine + 2 Oxidized [2Fe-2S] ferredoxin (R12424, EC 2.8.1.8). Catalysed by lipoyl synthase: LIAS (126052388).
(3) Dihydrolipoylprotein <=> Enzyme N6-(dihydrolipoyl)lysine. Dihydrolipoylprotein + Lipoyl-carrier protein E2 <=> Glycine cleavage system H + Enzyme N6-(dihydrolipoyl)lysine (R12432, EC 2.3.1.204). Catalysed by lipoyltransferase 1: LIPT1 (126052997).

## Reaction sequence 78
(1) Betaine <=> N,N-Dimethylglycine. Betaine + L-Homocysteine <=> N,N-Dimethylglycine + L-Methionine (R02821, EC 2.1.1.5). Catalysed by betaine-homocysteine S-methyltransferase: 126035668.
(2) N,N-Dimethylglycine <=> Sarcosine. N,N-Dimethylglycine + Tetrahydrofolate + Electron-transferring flavoprotein <=> Sarcosine + 5,10-Methylenetetrahydrofolate + Reduced electron-transferring flavoprotein (R01565, EC 1.5.8.4). Catalysed by dimethylglycine dehydrogenase: DMGDH (126035661).
(3) Sarcosine <=> Glycine. Sarcosine + Tetrahydrofolate + Electron-transferring flavoprotein <=> Glycine + 5,10-Methylenetetrahydrofolate + Reduced electron-transferring flavoprotein (R00611, EC 1.5.8.3). Catalysed by sarcosine dehydrogenase: SARDH (126052419).

## Reaction sequence 79
(1) D-Mannose <=> D-Mannose 6-phosphate. ATP + D-Mannose <=> ADP + D-Mannose 6-phosphate (R01326, EC 2.7.1.1). Catalysed by hexokinase: HK1, 126043031, HK3, 126051671.
(2) D-Mannose 6-phosphate <=> D-Mannose 1-phosphate (R01818, EC 5.4.2.8). Catalysed by phosphomannomutase: PMM2 (126034003), PMM1 (126047814).
(3) D-Mannose 1-phosphate <=> GDP-mannose. GTP + D-Mannose 1-phosphate <=> Diphosphate + GDP-mannose (R00885, EC 2.7.7.13). Catalysed by mannose-1-phosphate guanylyltransferase: GMPPA (126042336), GMPPB (126049692).

## Reaction sequence 80 (genes listed for only part of it)
(1) Putrescine <=> N-Acetylputrescine. Reaction R01156.
(2) N-Acetylputrescine <=> N4-Acetylaminobutanal. N-Acetylputrescine + H2O + Oxygen <=> N4-Acetylaminobutanal + Ammonia + Hydrogen peroxide (R04025, EC 1.4.3.4). Catalysed by monoamine oxidase: 126053168, MAOB (126053169).
(3) N4-Acetylaminobutanal <=> 4-Acetamidobutanoate. N4-Acetylaminobutanal + NAD+ + H2O <=> 4-Acetamidobutanoate + NADH + H+ (R05050, EC 1.2.1.3). Catalysed by aldehyde dehydrogenase (NAD+): ALDH16A1 (126034870), 126039297, ALDH2 (126040905); aldehyde dehydrogenase family 9 member A1: ALDH9A1 (126042168); aldehyde dehydrogenase family 7 member A1: ALDH7A1.
(4) 4-Acetamidobutanoate <=> 4-Aminobutanoate. Reaction R01987.

## Reaction sequence 81
(1) N-Acylsphingosine <=> Glucosylceramide. UDP-glucose + N-Acylsphingosine <=> UDP + Glucosylceramide (R01497, EC 2.4.1.80). Catalysed by ceramide glucosyltransferase: UGCG (126036412).
(2) Glucosylceramide <=> Lactosylceramide. Glucosylceramide + UDP-alpha-D-galactose <=> Lactosylceramide + UDP (R03354, EC 2.4.1.274). Catalysed by beta-1,4-galactosyltransferase 6: B4GALT6 (126047162); beta-1,4-galactosyltransferase 5: B4GALT5 (126045484).

## Reaction sequence 82
(1) L-Glutamate <=> gamma-L-Glutamyl-L-cysteine. ATP + L-Glutamate + L-Cysteine <=> ADP + Orthophosphate + gamma-L-Glutamyl-L-cysteine (R00894, EC 6.3.2.2). Catalysed by glutamate---cysteine ligase catalytic subunit: GCLC (126046671); glutamate---cysteine ligase regulatory subunit: GCLM (126041532).
(2) gamma-L-Glutamyl-L-cysteine <=> Glutathione. ATP + gamma-L-Glutamyl-L-cysteine + Glycine <=> ADP + Orthophosphate + Glutathione (R00497, EC 6.3.2.3). Catalysed by glutathione synthase: GSS (126045364).

## Reaction sequence 83
(1) 7-Dehydrocholesterol <=> Vitamin D3. 7-Dehydrocholesterol + hn <=> Vitamin D3 (R03311). Non-enzymatic.
(2) Vitamin D3 <=> Calcidiol. Calcidiol + [Oxidized NADPH---hemoprotein reductase] + H2O <=> Vitamin D3 + [Reduced NADPH---hemoprotein reductase] + Oxygen (R03611, EC 1.14.14.24). Catalysed by vitamin D 25-hydroxylase: CYP2R1 (126046888).
(3) Calcidiol <=> Calcitriol. Calcidiol + 2 Reduced adrenal ferredoxin + 2 H+ + Oxygen <=> Calcitriol + Oxidized adrenal ferredoxin + H2O (R03610, EC 1.14.15.18). Catalysed by calcidiol 1-monooxygenase (25-hydroxyvitamin D3 1alpha-hydroxylase): CYP27B1 (126037398).

## Reaction sequence 84
(1) Sphingosine <=> Sphingosine 1-phosphate. Sphingosine + ATP <=> Sphingosine 1-phosphate + ADP (R01926, EC 2.7.1.91). Catalysed by sphingosine kinase: SPHK2 (126035035), SPHK1 (126044038).
(2) Sphingosine 1-phosphate <=> Ethanolamine phosphate. Sphingosine 1-phosphate <=> Ethanolamine phosphate + Hexadecenal (R06516, EC 4.1.2.27). Catalysed by sphinganine-1-phosphate aldolase: SGPL1 (126043106).

## Reaction sequence 85
(1) Lactosylceramide <=> Globotriaosylceramide. UDP-D-galactose + Lactosylceramide <=> UDP + Globotriaosylceramide (R05960, EC 2.4.1.228). Catalysed by lactosylceramide 4-alpha-galactosyltransferase: A4GALT (126047922), 126047923.
(2) Globotriaosylceramide <=> Globoside. UDP-N-acetyl-D-galactosamine + Globotriaosylceramide <=> UDP + Globoside (R05962, EC 2.4.1.79). Catalysed by galactosylgalactosylglucosylceramide beta-D-acetylgalactosaminyltransferase: B3GALNT1 (126039173).

## Reaction sequence 86
(1) Lactosylceramide <=> Lc3Cer. UDP-N-acetyl-D-glucosamine + Lactosylceramide <=> UDP + Lc3Cer (R05971, EC 2.4.1.206). Catalysed by beta-1,3-N-acetylglucosaminyltransferase 5: B3GNT5 (126039964).
(2) Lc3Cer <=> Lc4Cer. UDP-D-galactose + Lc3Cer <=> UDP + Lc4Cer (R06006, EC 2.4.1.86). Catalysed by beta-1,3-galactosyltransferase 5: B3GALT5 (126053284); beta-1,3-galactosyltransferase 1: B3GALT1 (126037559); beta-1,3-galactosyltransferase 2: B3GALT2 (126041682), 126041684, 126042837.

## Reaction sequence 87
(1) Starch <=> D-Glucose 1-phosphate. Starch + Orthophosphate <=> Amylose + D-Glucose 1-phosphate (R02111, EC 2.4.1.1). Catalysed by glycogen phosphorylase: PYGL (126050711), PYGB (126052625); glycogen debranching enzyme: AGL (126042062).
(2) D-Glucose 1-phosphate <=> D-Glucose 6-phosphate (R08639, EC 5.4.2.2). Catalysed by phosphoglucomutase: PGM1 (126041578).

## Reaction sequence 88
(1) GDP-mannose <=> GDP-4-dehydro-6-deoxy-D-mannose. GDP-mannose <=> GDP-4-dehydro-6-deoxy-D-mannose + H2O (R00888, EC 4.2.1.47). Catalysed by GDPmannose 4,6-dehydratase: GMDS (126048690).
(2) GDP-4-dehydro-6-deoxy-D-mannose <=> GDP-L-fucose. GDP-L-fucose + NADP+ <=> GDP-4-dehydro-6-deoxy-D-mannose + NADPH + H+ (R05692, EC 1.1.1.271). Catalysed by GDP-L-fucose synthase: GFUS (126049584).

## Reaction sequence 89
(1) L-Fucose <=> L-Fucose 1-phosphate. ATP + L-Fucose <=> ADP + L-Fucose 1-phosphate (R03161, EC 2.7.1.52). Catalysed by fucokinase: FCSK (126040264).
(2) L-Fucose 1-phosphate <=> GDP-L-fucose. GTP + L-Fucose 1-phosphate <=> Diphosphate + GDP-L-fucose (R01951, EC 2.7.7.30). Catalysed by fucose-1-phosphate guanylyltransferase: FPGT (126041858).

## Reaction sequence 90 (genes listed for only part of it)
(1) Cholesterol <=> 7alpha-Hydroxycholesterol. Cholesterol + Oxygen + [Reduced NADPH---hemoprotein reductase] <=> 7alpha-Hydroxycholesterol + [Oxidized NADPH---hemoprotein reductase] + H2O (R01463, EC 1.14.14.23). Catalysed by cholesterol 7alpha-monooxygenase: CYP7A1 (126047246).
(2) 7alpha-Hydroxycholesterol <=> 7alpha-Hydroxycholest-4-en-3-one. Reaction R04263.
(3) 7alpha-Hydroxycholest-4-en-3-one <=> 4-Cholesten-7alpha,12alpha-diol-3-one. 7alpha-Hydroxycholest-4-en-3-one + [Reduced NADPH---hemoprotein reductase] + Oxygen <=> 4-Cholesten-7alpha,12alpha-diol-3-one + [Oxidized NADPH---hemoprotein reductase] + H2O (R04826, EC 1.14.14.139). Catalysed by sterol 12-alpha-hydroxylase: CYP8B1 (126037987).
(4) 4-Cholesten-7alpha,12alpha-diol-3-one <=> 7alpha,12alpha-Dihydroxy-5beta-cholestan-3-one. 7alpha,12alpha-Dihydroxy-5beta-cholestan-3-one + NADP+ <=> 4-Cholesten-7alpha,12alpha-diol-3-one + NADPH + H+ (R04823, EC 1.3.1.3). Catalysed by 3-oxo-5-beta-steroid 4-dehydrogenase: AKR1D1 (126047868).
(5) 7alpha,12alpha-Dihydroxy-5beta-cholestan-3-one <=> 3alpha,7alpha,12alpha-Trihydroxy-5beta-cholestane. Reaction R04824 or R04825.
(6) 3alpha,7alpha,12alpha-Trihydroxy-5beta-cholestane <=> 3alpha,7alpha,12alpha,26-Tetrahydroxy-5beta-cholestane. 3alpha,7alpha,12alpha-Trihydroxy-5beta-cholestane + Oxygen + 2 H+ + 2 Reduced adrenal ferredoxin <=> 3alpha,7alpha,12alpha,26-Tetrahydroxy-5beta-cholestane + H2O + 2 Oxidized adrenal ferredoxin (R04807, EC 1.14.15.15). Catalysed by cholestanetriol 26-monooxygenase: CYP27A1 (126044548).
(7) 3alpha,7alpha,12alpha,26-Tetrahydroxy-5beta-cholestane <=> 3alpha,7alpha,12alpha-Trihydroxy-5beta-cholestan-26-al (R08759, EC 1.14.15.15). Catalysed by cholestanetriol 26-monooxygenase: CYP27A1.
(8) 3alpha,7alpha,12alpha-Trihydroxy-5beta-cholestan-26-al <=> 3alpha,7alpha,12alpha-Trihydroxy-5beta-cholestanoate. 3alpha,7alpha,12alpha-Trihydroxy-5beta-cholestan-26-al + Oxygen + 2 H+ + 2 Reduced adrenal ferredoxin <=> 3alpha,7alpha,12alpha-Trihydroxy-5beta-cholestanoate + H2O + 2 Oxidized adrenal ferredoxin (R08761, EC 1.14.15.15). Catalysed by cholestanetriol 26-monooxygenase: CYP27A1.
(9) 3alpha,7alpha,12alpha-Trihydroxy-5beta-cholestanoate <=> (25R)-3alpha,7alpha,12alpha-Trihydroxy-5beta-cholestan-26-oyl-CoA. Reaction R08733.
(10) (25R)-3alpha,7alpha,12alpha-Trihydroxy-5beta-cholestan-26-oyl-CoA <=> (25S)-3alpha,7alpha,12alpha-Trihydroxy-5beta-cholestan-26-oyl-CoA (R08734, EC 5.1.99.4). Catalysed by alpha-methylacyl-CoA racemase: AMACR (126036202).
(11) (25S)-3alpha,7alpha,12alpha-Trihydroxy-5beta-cholestan-26-oyl-CoA <=> (24E)-3alpha,7alpha,12alpha-Trihydroxy-5beta-cholest-24-enoyl-CoA. Reaction R08735 (ACOX2), as in step 1 of reaction sequence 20.
(12) (24E)-3alpha,7alpha,12alpha-Trihydroxy-5beta-cholest-24-enoyl-CoA <=> (24R,25R)-3alpha,7alpha,12alpha,24-Tetrahydroxy-5beta-cholestanoyl-CoA. Reaction R04813 (HSD17B4), as in step 2 of reaction sequence 20.
(13) (24R,25R)-3alpha,7alpha,12alpha,24-Tetrahydroxy-5beta-cholestanoyl-CoA <=> 3alpha,7alpha,12alpha-Trihydroxy-5beta-24-oxocholestanoyl-CoA. Reaction R04812 (HSD17B4), as in step 3 of reaction sequence 20.
(14) 3alpha,7alpha,12alpha-Trihydroxy-5beta-24-oxocholestanoyl-CoA <=> Choloyl-CoA. Reaction R03719 (SCP2), as in step 4 of reaction sequence 20.
(15) Choloyl-CoA <=> Cholic acid. Choloyl-CoA + H2O <=> Cholic acid + CoA (R07296, EC 3.1.2.27). Catalysed by bile acid-CoA:amino acid N-acyltransferase: 126046987; acyl-CoA thioesterase 8: ACOT8 (126045394).
(16) From the product of step 2: 7alpha-Hydroxycholest-4-en-3-one <=> 7alpha-Hydroxy-5beta-cholestan-3-one. 7alpha-Hydroxy-5beta-cholestan-3-one + NADP+ <=> 7alpha-Hydroxycholest-4-en-3-one + NADPH + H+ (R04817, EC 1.3.1.3). Catalysed by 3-oxo-5-beta-steroid 4-dehydrogenase: AKR1D1.

Name of this pathway: Metabolic pathways - Astur gentilis (Northern goshawk)
KEGG pathway agen01100
